Methionine and cysteine metabolism in Streptococcus pneumoniae GA19923
Subsystem of AGORA2 Streptococcus pneumoniae GA19923, a genome-scale metabolic model of Streptococcus pneumoniae GA19923, version 2.01. It holds 20 reactions and 21 genes.

reaction | equation | compartment | EC | gene rule | PMID
Methyltransferase | 5 Methyltetrahydropteroyltri L glutamate + S-Adenosyl-L-homocysteine + H+ <-> S-Adenosyl-L-methionine + Tetrahydropteroyltri L glutamate | cytosol | 2.1.1.- | CN68_RS06140 | -
S-adenosylhomocysteine nucleosidase reversible | S-Adenosyl-L-homocysteine + H2O <-> Adenine + S-Ribosyl-L-homocysteine | cytosol | 3.2.2.9 | CN68_RS08925 and CN68_RS08925 | -
S-ribosylhomocysteine cleavage enzyme | S-Ribosyl-L-homocysteine -> 4,5-dihydroxy-2,3-pentanedione + L-homocysteine | cytosol | 4.4.1.21 | CN68_RS05100 | -
O-Acetyl-L-homoserine acetate-lyase | O-Acetyl-L-homoserine + Reduced thioredoxin + thiosulfate(2-) <-> Acetate + H+ + L-homocysteine + Sulfite + Oxidized thioredoxin | cytosol | 2.5.1.49 | CN68_RS14565 | -
cysteine synthase (Thiosulfate) | O-Acetyl-L-serine + Reduced thioredoxin + thiosulfate(2-) <-> Acetate + L-cysteine + H+ + Sulfite + Oxidized thioredoxin | cytosol | 2.5.1.47 | CN68_RS13740 | -
Cysteine Desulfhydrase | L-cysteine + H2O -> Hydrogen sulfide + Ammonium + Pyruvate | cytosol | 4.4.1.1 | CN68_RS06520 | -
O-acetylhomoserine (thiol)-lyase | O-Acetyl-L-homoserine + Hydrogen sulfide -> Acetate + H+ + L-homocysteine | cytosol | 2.5.1.49 | 760801.3.972.peg or 760801.3.973.peg | -
Cystathionine Beta-Synthase | L-homocysteine + L-serine -> L-cystathionine + H2O | cytosol | 4.2.1.22 | 760801.3.2137_5.peg | -
cystathionine b-lyase | L-cystathionine + H2O -> L-homocysteine + Ammonium + Pyruvate | cytosol | 4.4.1.8 | 760801.3.656_18.peg | -
5 methyltetrahydropteroyltriglutamate homocysteine S methyltransferase | 5 Methyltetrahydropteroyltri L glutamate + L-homocysteine -> L-methionine + Tetrahydropteroyltri L glutamate | cytosol | 2.1.1.14 | 760801.3.569_18.peg | -
Methionine Adenosyltransferase | ATP + H2O + L-methionine -> S-Adenosyl-L-methionine + phosphate + Diphosphate | cytosol | 2.5.1.6 | CN68_RS06895 | -
L-methionine-S-oxide reductase, reversible | L-Methionine Sulfoxide + Reduced thioredoxin <-> H2O + L-methionine + Oxidized thioredoxin | cytosol | 1.8.4.13, 1.8.4.14 | CN68_RS07525 or CN68_RS06455 | -
O-succinylhomoserine lyase reversible | L-cysteine + O-Succinyl-L-homoserine <-> L-cystathionine + H+ + Succinate | cytosol | 4.2.99.9 | CN68_RS10105 | -
cysteine synthase | O-Acetyl-L-serine + Hydrogen sulfide -> Acetate + L-cysteine + H+ | cytosol | 2.5.1.47 | 760801.3.2137_5.peg | -
O-Acetyl-L-homoserine succinate-lyase (adding cysteine) | O-Acetyl-L-homoserine + L-cysteine -> Acetate + L-cystathionine + H+ | cytosol | 2.5.1.48 | 760801.3.1413.peg | -
O-succinylhomoserine lyase (H2S), irreversible | Hydrogen sulfide + O-Succinyl-L-homoserine -> H+ + L-homocysteine + Succinate | cytosol | 4.2.99.9 | CN68_RS14565 | -
homoserine O-succinyltransferase | L-homoserine + Succinyl-CoA -> CoA + O-Succinyl-L-homoserine | cytosol | 2.3.1.46 | 760801.3.1467.peg | -
O-succinylhomoserine lyase (elimination) | H2O + O-Succinyl-L-homoserine -> 2-Oxobutanoate + H+ + Ammonium + Succinate | cytosol | - | CN68_RS10105 | -
Serine acetyltransferase (EC 2.3.1.30) | Acetyl-CoA + L-serine -> O-Acetyl-L-serine + CoA | cytosol | 2.3.1.30 | 760801.3.2014_3.peg or 760801.3.572_1.peg | -
L-Serine Ammonia-Lyase Ec:4.3.1.17 | L-serine -> Ammonium + Pyruvate | cytosol | 4.3.1.17 | CN68_RS04020 and CN68_RS04025 | -